Beta oxidation of even-chain fatty acids (mitochondrial) in Homo sapiens
Subsystem of Generic genome-scale metabolic model of Homo sapiens (QuantitativeBiology/ai-hackathon-humangem), a genome-scale metabolic model of Homo sapiens. It holds 57 reactions and 15 genes.

1. medium-chain acyl-CoA dehydrogenase (docosanoyl-CoA) (MAR03107), EC 1.3.8.7, 1.3.8.8, 1.3.8.9, 1.3.99.-
   docosanoyl-CoA + FAD → (2E)-docosenoyl-CoA + FADH2  (mitochondria)
   Genes: ACADVL or ACADL or ACAD9 or ACAD11
   Evidence: PMID 21237683
   MetaNetX MNXR158620

2. hydroxyacyl-CoA dehydrogenase trifunctional multienzyme complex ((2E)-docosenoyl-CoA) (MAR03108), EC 4.2.1.17
   (2E)-docosenoyl-CoA + H2O → 3-hydroxydocosanoyl-CoA  (mitochondria)
   Genes: HADHA
   MetaNetX MNXR146262

3. 3-hydroxyacyl-CoA dehydrogenase (3-hydroxydocosanoyl-CoA) (MAR03109), EC 1.1.1.35, 1.1.1.211
   3-hydroxydocosanoyl-CoA + NAD+ → 3-oxodocosanoyl-CoA + H+ + NADH  (mitochondria)
   Genes: HSD17B10 and HADHA and HADH
   MetaNetX MNXR158616

4. acetyl-CoA C-acyltransferase (3-oxodocosanoyl-CoA) (MAR03110), EC 2.3.1.16, 1.1.1.211
   3-oxodocosanoyl-CoA + CoA → acetyl-CoA + eicosanoyl-CoA  (mitochondria)
   Genes: HADHA and HADHB and ACAA2
   Rhea 78583; MetaNetX MNXR158617

5. medium-chain acyl-CoA dehydrogenase (eicosanoyl-CoA) (MAR03111), EC 1.3.8.7, 1.3.8.8, 1.3.8.9, 1.3.99.-
   eicosanoyl-CoA + FAD → (2E)-eicosenoyl-CoA + FADH2  (mitochondria)
   Genes: ACADVL or ACADL or ACAD9 or ACAD11
   Evidence: PMID 21237683
   Rhea 40847; MetaNetX MNXR158621

6. hydroxyacyl-CoA dehydrogenase trifunctional multienzyme complex ((2E)-eicosenoyl-CoA) (MAR03112), EC 4.2.1.17
   (2E)-eicosenoyl-CoA + H2O → 3-hydroxyeicosanoyl-CoA  (mitochondria)
   Genes: HADHA
   MetaNetX MNXR103452

7. 3-hydroxyacyl-CoA dehydrogenase (3-hydroxyeicosanoyl-CoA) (MAR03113), EC 1.1.1.35, 1.1.1.211
   3-hydroxyeicosanoyl-CoA + NAD+ → 3-oxoeicosanoyl-CoA + H+ + NADH  (mitochondria)
   Genes: HSD17B10 and HADHA and HADH
   MetaNetX MNXR158618

8. acetyl-CoA C-acyltransferase (3-oxoeicosanoyl-CoA) (MAR03114), EC 2.3.1.16, 1.1.1.211
   3-oxoeicosanoyl-CoA + CoA → acetyl-CoA + stearoyl-CoA  (mitochondria)
   Genes: HADHA and HADHB and ACAA2
   Rhea 78599; MetaNetX MNXR158619

9. medium-chain acyl-CoA dehydrogenase (stearoyl-CoA) (MAR03115), EC 1.3.8.7, 1.3.8.8, 1.3.8.9, 1.3.99.-
   FAD + stearoyl-CoA → (2E)-octadecenoyl-CoA + FADH2  (mitochondria)
   Genes: ACADVL or ACADL or ACADM or ACAD9
   Evidence: PMID 20490924
   Rhea 40843; MetaNetX MNXR152825

10. hydroxyacyl-CoA dehydrogenase trifunctional multienzyme complex ((2E)-octadecenoyl-CoA) (MAR03116), EC 4.2.1.17
   (2E)-octadecenoyl-CoA + H2O → 3-hydroxyoctadecanoyl-CoA  (mitochondria)
   Genes: HADHA
   Evidence: PMID 20490924
   Rhea 35349, 35347; KEGG R07760; MetaNetX MNXR198513

11. 3-hydroxyacyl-CoA dehydrogenase (3-hydroxyoctadecanoyl-CoA) (MAR03117), EC 1.1.1.35, 1.1.1.211
   3-hydroxyoctadecanoyl-CoA + NAD+ → 3-oxooctadecanoyl-CoA + H+ + NADH  (mitochondria)
   Genes: HSD17B10 and HADHA and HADH
   Evidence: PMID 20490924
   Rhea 35276, 35275; MetaNetX MNXR189478

12. acetyl-CoA C-acyltransferase (3-oxooctadecanoyl-CoA) (MAR03118), EC 2.3.1.16, 1.1.1.211
   3-oxooctadecanoyl-CoA + CoA → acetyl-CoA + palmitoyl-CoA  (mitochondria)
   Genes: HADHA and HADHB and ACAA2
   Evidence: PMID 20490924
   Rhea 35279; MetaNetX MNXR190507

13. palmitoyl-CoA:electron-transfer flavoprotein 2,3-oxidoreductase (MAR03121), EC 1.3.8.7, 1.3.8.8, 1.3.8.9, 1.3.99.-
   FAD + palmitoyl-CoA → (2E)-hexadecenoyl-CoA + FADH2  (mitochondria)
   Genes: ACADVL or ACADL or ACADM or ACAD9
   Evidence: PMID 13295225, 1540149, 17603022, 1774065, 3597357, 6240978, 7876265
   Rhea 30747; KEGG R01279; MetaNetX MNXR192392

14. (S)-3-Hydroxyhexadecanoyl-CoA hydro-lyase (MAR03122), EC 4.2.1.17
   (2E)-hexadecenoyl-CoA + H2O → (S)-3-hydroxyhexadecanoyl-CoA  (mitochondria)
   Genes: HADHA
   Evidence: PMID 8012501, 8188243, 1550553
   Rhea 31163; KEGG R04738; MetaNetX MNXR192055

15. (S)-3-Hydroxyhexadecanoyl-CoA:NAD+ oxidoreductase (MAR03123), EC 1.1.1.35, 1.1.1.211
   (S)-3-hydroxyhexadecanoyl-CoA + NAD+ → 3-oxopalmitoyl-CoA + H+ + NADH  (mitochondria)
   Genes: HSD17B10 and HADHA and HADH
   Evidence: PMID 10231530, 10329704, 1550553, 1651711, 7150615, 8188243, 8687463, 9553139
   Rhea 31159; KEGG R04737; MetaNetX MNXR192518

16. myristoyl-CoA:acetylCoA C-myristoyltransferase (MAR03125), EC 2.3.1.16, 1.1.1.211
   3-oxopalmitoyl-CoA + CoA → acetyl-CoA + myristoyl-CoA  (mitochondria)
   Genes: HADHA and HADHB and ACAA2
   Evidence: PMID 10706581, 1121274, 1679347, 3194209, 6378901, 8241273
   Rhea 18161; KEGG R03991; MetaNetX MNXR190505

17. tetradecanoyl-CoA:electron-transfer flavoprotein 2,3-oxidoreductase (MAR03128), EC 1.3.8.7, 1.3.8.8, 1.3.8.9, 1.3.99.-, 1.3.3.6
   FAD + myristoyl-CoA → (2E)-tetradecenoyl-CoA + FADH2  (mitochondria)
   Genes: ACADVL or ACOX3 or ACADL or ACADM or ACOX1 or ACAD9
   Evidence: PMID 13295225, 1540149, 17603022, 1774065, 3597357, 6240978, 7876265
   Rhea 28358; KEGG R03990; MetaNetX MNXR192390

18. (S)-3-Hydroxytetradecanoyl-CoA hydro-lyase (MAR03129), EC 4.2.1.17
   (2E)-tetradecenoyl-CoA + H2O → (S)-3-hydroxytetradecanoyl-CoA  (mitochondria)
   Genes: HADHA
   Evidence: PMID 8012501, 8188243, 1550553
   Rhea 31171; KEGG R04740; MetaNetX MNXR105373

19. (S)-3-Hydroxytetradecanoyl-CoA:NAD+ oxidoreductase (MAR03130), EC 1.1.1.35, 1.1.1.211
   (S)-3-hydroxytetradecanoyl-CoA + NAD+ → 3-oxotetradecanoyl-CoA + H+ + NADH  (mitochondria)
   Genes: HSD17B10 and HADHA and HADH
   Evidence: PMID 10231530, 10329704, 1550553, 1651711, 7150615, 8188243, 8687463, 9553139, 1550553
   Rhea 31167; KEGG R04739; MetaNetX MNXR188207

20. Lauroyl-CoA:acetyl-CoA C-acyltransferase (MAR03132), EC 2.3.1.16, 1.1.1.211
   3-oxotetradecanoyl-CoA + CoA → acetyl-CoA + lauroyl-CoA  (mitochondria)
   Genes: HADHA and HADHB and ACAA2
   Evidence: PMID 1121274, 1679347, 3194209, 6378901, 8241273, 1550553
   Rhea 31091; KEGG R03858; MetaNetX MNXR190503

21. lauroyl-CoA:electron-transfer flavoprotein 2,3-oxidoreductase (MAR03135), EC 1.3.8.7, 1.3.8.8, 1.3.8.9, 1.3.99.-, 1.3.3.6
   FAD + lauroyl-CoA → (2E)-dodecenoyl-CoA + FADH2  (mitochondria)
   Genes: ACADVL or ACADL or ACADM or ACAD9
   Evidence: PMID 13295225, 1540149, 17603022, 1774065, 3597357, 6240978, 7876265
   Rhea 31039; KEGG R03857; MetaNetX MNXR192388

22. (S)-3-Hydroxydodecanoyl-CoA hydro-lyase (MAR03136), EC 1.3.3.6, 4.2.1.17
   (2E)-dodecenoyl-CoA + H2O → (S)-3-hydroxydodecanoyl-CoA  (mitochondria)
   Genes: HADHA or ECHS1
   Evidence: PMID 17603022, 1774065, 3597357, 6240978, 7876265, 8012501, 8188243, 13295248
   Rhea 31075; KEGG R04170; MetaNetX MNXR153439

23. (S)-3-hydroxydodecanoyl-CoA:NAD+ oxidoreductase (MAR03137), EC 1.1.1.35, 1.1.1.211
   (S)-3-hydroxydodecanoyl-CoA + NAD+ → 3-oxododecanoyl-CoA + H+ + NADH  (mitochondria)
   Genes: HSD17B10 and HADHA and HADH
   Evidence: PMID 10231530, 10329704, 1550553, 1651711, 7150615, 8188243, 8687463, 9553139, 8687463
   Rhea 31179; KEGG R04741; MetaNetX MNXR188205

24. Decanoyl-CoA:acetyl-CoA C-acyltransferase (MAR03139), EC 2.3.1.16, 1.1.1.211
   3-oxododecanoyl-CoA + CoA → acetyl-CoA + decanoyl-CoA  (mitochondria)
   Genes: HADHA and HADHB and ACAA2
   Evidence: PMID 1121274, 1679347, 3194209, 6378901, 8241273, 1550553
   Rhea 31185, 31183; KEGG R04742; MetaNetX MNXR190103

25. decanoyl-CoA:electron-transfer flavoprotein 2,3-oxidoreductase (MAR03142), EC 1.3.8.7, 1.3.99.-, 1.3.3.6
   decanoyl-CoA + FAD → (2E)-decenoyl-CoA + FADH2  (mitochondria)
   Genes: ACOX3 or ACOX1 or ACADM or ACAD9
   Evidence: PMID 13295225, 3597357, 17603022, 1774065, 6240978, 7876265
   Rhea 28354; KEGG R04754; MetaNetX MNXR192174

26. (S)-Hydroxydecanoyl-CoA hydro-lyase (MAR03143), EC 4.2.1.17
   (2E)-decenoyl-CoA + H2O → (S)-hydroxydecanoyl-CoA  (mitochondria)
   Genes: HADHA or ECHS1
   Evidence: PMID 8012501, 8188243, 13295248
   Rhea 31191; KEGG R04744; MetaNetX MNXR153436

27. (S)-hydroxydecanoyl-CoA:NAD+ oxidoreductase (MAR03144), EC 1.1.1.35, 1.1.1.211
   (S)-hydroxydecanoyl-CoA + NAD+ → 3-oxodecanoyl-CoA + H+ + NADH  (mitochondria)
   Genes: HSD17B10 and HADHA and HADH
   Evidence: PMID 10231530, 10329704, 1550553, 1651711, 7150615, 8188243, 8687463, 9553139, 8687463
   Rhea 31187; KEGG R04743; MetaNetX MNXR188203

28. Octanoyl-CoA:acetyl-CoA C-acyltransferase (MAR03146), EC 2.3.1.16, 1.1.1.211
   3-oxodecanoyl-CoA + CoA → acetyl-CoA + octanoyl-CoA  (mitochondria)
   Genes: HADHA and HADHB and ACAA2
   Evidence: PMID 1121274, 1679347, 3194209, 6378901, 8241273, 1550553
   Rhea 31089, 31087; KEGG R03778; MetaNetX MNXR190501

29. octanoyl-CoA:electron-transfer flavoprotein 2-oxidoreductase (MAR03149), EC 1.3.8.7, 1.3.99.-, 1.3.3.6
   FAD + octanoyl-CoA → (2E)-octenoyl-CoA + FADH2  (mitochondria)
   Genes: ACOX3 or ACOX1 or ACADM or ACAD9
   Evidence: PMID 17603022, 1774065, 13295225, 3597357, 6240978, 7876265
   Rhea 30943; KEGG R03777; MetaNetX MNXR152808

30. (S)-Hydroxyoctanoyl-CoA hydro-lyase (MAR03150), EC 4.2.1.17
   (2E)-octenoyl-CoA + H2O → (S)-hydroxyoctanoyl-CoA  (mitochondria)
   Genes: HADHA or ECHS1
   Evidence: PMID 8012501, 8188243, 13295248
   Rhea 31199; KEGG R04746; MetaNetX MNXR153432

31. (S)-hydroxyoctanoyl-CoA:NAD+ oxidoreductase (MAR03151), EC 1.1.1.35, 1.1.1.211
   (S)-hydroxyoctanoyl-CoA + NAD+ → 3-oxooctanoyl-CoA + H+ + NADH  (mitochondria)
   Genes: HSD17B10 and HADHA and HADH
   Evidence: PMID 10231530, 10329704, 1550553, 1651711, 7150615, 8188243, 8687463, 9553139, 8687463
   Rhea 31195; KEGG R04745; MetaNetX MNXR145162

32. Hexanoyl-CoA:acetyl-CoA C-acyltransferase (MAR03153), EC 2.3.1.16, 1.1.1.211
   3-oxooctanoyl-CoA + CoA → acetyl-CoA + hexanoyl-CoA  (mitochondria)
   Genes: HADHA and HADHB and ACAA2
   Evidence: PMID 1121274, 1679347, 3194209, 6378901, 8241273, 1550553
   Rhea 31205, 31203; KEGG R04747; MetaNetX MNXR190498

33. hexanoyl-CoA:electron-transfer flavoprotein 2,3-oxidoreductase (MAR03156), EC 1.3.8.5, 1.3.3.6
   FAD + hexanoyl-CoA → (2E)-hexenoyl-CoA + FADH2  (mitochondria)
   Genes: ACOX3 or ACOX1 or ACADSB
   Evidence: PMID 13295225, 3597357, 17603022, 1774065, 6240978, 7876265
   Rhea 31207; KEGG R04751; MetaNetX MNXR192172

34. (S)-Hydroxyhexanoyl-CoA hydro-lyase (MAR03157), EC 4.2.1.17
   (2E)-hexenoyl-CoA + H2O → (S)-hydroxyhexanoyl-CoA  (mitochondria)
   Genes: HADHA or ECHS1
   Evidence: PMID 8012501, 8188243, 13295248
   Rhea 30547; KEGG R04749; MetaNetX MNXR153431

35. (S)-hydroxyhexanoyl-CoA:NAD+ oxidoreductase (MAR03158), EC 1.1.1.35, 1.1.1.211
   (S)-hydroxyhexanoyl-CoA + NAD+ → 3-oxohexanoyl-CoA + H+ + NADH  (mitochondria)
   Genes: HSD17B10 and HADHA and HADH
   Evidence: PMID 10231530, 10329704, 1550553, 1651711, 7150615, 8188243, 8687463, 9553139, 8687463
   Rhea 31143; KEGG R04748; MetaNetX MNXR188200

36. butanoyl-CoA:acetyl-CoA C-butanoyltransferase (MAR03160), EC 2.3.1.16, 1.1.1.211
   3-oxohexanoyl-CoA + CoA → acetyl-CoA + butyryl-CoA  (mitochondria)
   Genes: HADHA and HADHB and ACAA2
   Evidence: PMID 10806397, 1121274, 1679347, 1735445, 1979337, 2048733, 3194209, 6378901, 8241273, 1550553
   Rhea 31111; KEGG R01177; MetaNetX MNXR152737

37. enoyl-CoA hydratase ((9E)-tetradecenoyl-CoA) (MAR03398), EC 4.2.1.17, 1.1.1.35, 1.1.1.211, 1.3.8.7, 1.3.8.8, 1.3.8.9, 2.3.1.16
   (9E)-tetradecenoyl-CoA + 6 CoA + 5 FAD + 6 H2O + 6 NAD+ → 7 acetyl-CoA + 5 FADH2 + 6 H+ + 6 NADH  (mitochondria)
   Genes: ACAA1 or HSD17B10 or ACADVL or HADHA or ACADL or ACADM or ECHS1 or HADHB or HADH or ACAA2 or ACAD9
   MetaNetX MNXR158684

38. enoyl-CoA hydratase ((13Z)-octadecenoyl-CoA) (MAR03406), EC 4.2.1.17, 1.1.1.35, 1.1.1.211, 1.3.8.7, 1.3.8.8, 1.3.8.9, 2.3.1.16
   (13Z)-octadecenoyl-CoA + 8 CoA + 7 FAD + 8 H2O + 8 NAD+ → 9 acetyl-CoA + 7 FADH2 + 8 H+ + 8 NADH  (mitochondria)
   Genes: ACAA1 or HSD17B10 or ACADVL or HADHA or ACADL or ACADM or ECHS1 or HADHB or HADH or ACAA2 or ACAD9

39. enoyl-CoA hydratase ((9E)-octadecenoyl-CoA) (MAR03407), EC 4.2.1.17, 1.1.1.35, 1.1.1.211, 1.3.8.7, 1.3.8.8, 1.3.8.9, 2.3.1.16
   (9E)-octadecenoyl-CoA + 8 CoA + 7 FAD + 8 H2O + 8 NAD+ → 9 acetyl-CoA + 7 FADH2 + 8 H+ + 8 NADH  (mitochondria)
   Genes: ACAA1 or HSD17B10 or ACADVL or HADHA or ACADL or ACADM or ECHS1 or HADHB or HADH or ACAA2 or ACAD9

40. enoyl-CoA hydratase ((7Z)-octadecenoyl-CoA) (MAR03408), EC 4.2.1.17, 1.1.1.35, 1.1.1.211, 1.3.8.7, 1.3.8.8, 1.3.8.9, 2.3.1.16
   (7Z)-octadecenoyl-CoA + 8 CoA + 7 FAD + 8 H2O + 8 NAD+ → 9 acetyl-CoA + 7 FADH2 + 8 H+ + 8 NADH  (mitochondria)
   Genes: ACAA1 or HSD17B10 or ACADVL or HADHA or ACADL or ACADM or ECHS1 or HADHB or HADH or ACAA2 or ACAD9
   MetaNetX MNXR158687

41. enoyl-CoA hydratase ((6Z,9Z)-octadecadienoyl-CoA) (MAR03409), EC 4.2.1.17, 1.1.1.35, 1.1.1.211, 1.3.8.7, 1.3.8.8, 1.3.8.9, 2.3.1.16
   (6Z,9Z)-octadecadienoyl-CoA + 8 CoA + 6 FAD + 8 H2O + 8 NAD+ → 9 acetyl-CoA + 6 FADH2 + 8 H+ + 8 NADH  (mitochondria)
   Genes: ACAA1 or HSD17B10 or ACADVL or HADHA or ACADL or ACADM or ECHS1 or HADHB or HADH or ACAA2 or ACAD9

42. enoyl-CoA hydratase (9-eicosenoyl-CoA) (MAR03411), EC 4.2.1.17, 1.1.1.35, 1.1.1.211, 1.3.8.7, 1.3.8.8, 1.3.8.9, 2.3.1.16
   9-eicosenoyl-CoA + 9 CoA + 8 FAD + 9 H2O + 9 NAD+ → 10 acetyl-CoA + 8 FADH2 + 9 H+ + 9 NADH  (mitochondria)
   Genes: ACAA1 or HSD17B10 or ACADVL or HADHA or ACADL or ACADM or ECHS1 or HADHB or HADH or ACAA2 or ACAD9

43. enoyl-CoA hydratase ((8Z,11Z)-eicosadienoyl-CoA) (MAR03413), EC 4.2.1.17, 1.1.1.35, 1.1.1.211, 1.3.8.7, 1.3.8.8, 1.3.8.9, 2.3.1.16
   (8Z,11Z)-eicosadienoyl-CoA + 9 CoA + 7 FAD + 9 H2O + 9 NAD+ → 10 acetyl-CoA + 7 FADH2 + 9 H+ + 9 NADH  (mitochondria)
   Genes: ACAA1 or HSD17B10 or ACADVL or HADHA or ACADL or ACADM or ECHS1 or HADHB or HADH or ACAA2 or ACAD9

44. enoyl-CoA hydratase ((5Z,8Z,11Z)-eicosatrienoyl-CoA) (MAR03414), EC 4.2.1.17, 1.1.1.35, 1.1.1.211, 1.3.8.7, 1.3.8.8, 1.3.8.9, 2.3.1.16
   (5Z,8Z,11Z)-eicosatrienoyl-CoA + 9 CoA + 6 FAD + 9 H2O + 9 NAD+ → 10 acetyl-CoA + 6 FADH2 + 9 H+ + 9 NADH  (mitochondria)
   Genes: ACAA1 or HSD17B10 or ACADVL or HADHA or ACADL or ACADM or ECHS1 or HADHB or HADH or ACAA2 or ACAD9
   MetaNetX MNXR158691

45. enoyl-CoA hydratase ((11Z)-docosenoyl-CoA) (MAR03416), EC 4.2.1.17, 1.1.1.35, 1.1.1.211, 1.3.8.7, 1.3.8.8, 1.3.8.9, 2.3.1.16
   (11Z)-docosenoyl-CoA + 10 CoA + 9 FAD + 10 H2O + 10 NAD+ → 11 acetyl-CoA + 9 FADH2 + 10 H+ + 10 NADH  (mitochondria)
   Genes: ACAA1 or HSD17B10 or ACADVL or HADHA or ACADL or ACADM or ECHS1 or HADHB or HADH or ACAA2 or ACAD9
   MetaNetX MNXR158692

46. enoyl-CoA hydratase ((7Z,10Z,13Z,16Z)-docosatetraenoyl-CoA) (MAR03421), EC 4.2.1.17, 1.1.1.35, 1.1.1.211, 1.3.8.7, 1.3.8.8, 1.3.8.9, 2.3.1.16
   (7Z,10Z,13Z,16Z)-docosatetraenoyl-CoA + 10 CoA + 6 FAD + 10 H2O + 10 NAD+ → 11 acetyl-CoA + 6 FADH2 + 10 H+ + 10 NADH  (mitochondria)
   Genes: ACAA1 or HSD17B10 or ACADVL or HADHA or ACADL or ACADM or ECHS1 or HADHB or HADH or ACAA2 or ACAD9
   MetaNetX MNXR158693

47. enoyl-CoA hydratase ((11Z,14Z)-eicosadienoyl-CoA) (MAR03423), EC 4.2.1.17, 1.1.1.35, 1.1.1.211, 1.3.8.7, 1.3.8.8, 1.3.8.9, 2.3.1.16
   (11Z,14Z)-eicosadienoyl-CoA + 9 CoA + 7 FAD + 9 H2O + 9 NAD+ → 10 acetyl-CoA + 7 FADH2 + 9 H+ + 9 NADH  (mitochondria)
   Genes: ACAA1 or HSD17B10 or ACADVL or HADHA or ACADL or ACADM or ECHS1 or HADHB or HADH or ACAA2 or ACAD9
   MetaNetX MNXR158695

48. enoyl-CoA hydratase ((13Z,16Z)-docosadienoyl-CoA) (MAR03424), EC 4.2.1.17, 1.1.1.35, 1.1.1.211, 1.3.8.7, 1.3.8.8, 1.3.8.9, 2.3.1.16
   (13Z,16Z)-docosadienoyl-CoA + 10 CoA + 8 FAD + 10 H2O + 10 NAD+ → 11 acetyl-CoA + 8 FADH2 + 10 H+ + 10 NADH  (mitochondria)
   Genes: ACAA1 or HSD17B10 or ACADVL or HADHA or ACADL or ACADM or ECHS1 or HADHB or HADH or ACAA2 or ACAD9
   MetaNetX MNXR158696

49. enoyl-CoA hydratase (10,13,16-docosatrienoyl-CoA) (MAR03425), EC 4.2.1.17, 1.1.1.35, 1.1.1.211, 1.3.8.7, 1.3.8.8, 1.3.8.9, 2.3.1.16
   10,13,16-docosatrienoyl-CoA + 10 CoA + 7 FAD + 10 H2O + 10 NAD+ → 11 acetyl-CoA + 7 FADH2 + 10 H+ + 10 NADH  (mitochondria)
   Genes: ACAA1 or HSD17B10 or ACADVL or HADHA or ACADL or ACADM or ECHS1 or HADHB or HADH or ACAA2 or ACAD9
   MetaNetX MNXR158697

50. enoyl-CoA hydratase ((8Z,11Z,14Z,17Z)-eicosatetraenoyl-CoA) (MAR03427), EC 4.2.1.17, 1.1.1.35, 1.1.1.211, 1.3.8.7, 1.3.8.8, 1.3.8.9, 2.3.1.16
   (8Z,11Z,14Z,17Z)-eicosatetraenoyl-CoA + 9 CoA + 5 FAD + 9 H2O + 9 NAD+ → 10 acetyl-CoA + 5 FADH2 + 9 H+ + 9 NADH  (mitochondria)
   Genes: ACAA1 or HSD17B10 or ACADVL or HADHA or ACADL or ACADM or ECHS1 or HADHB or HADH or ACAA2 or ACAD9
   MetaNetX MNXR158699

51. enoyl-CoA hydratase ((5Z,8Z,11Z,14Z,17Z)-eicosapentaenoyl-CoA) (MAR03428), EC 4.2.1.17, 1.1.1.35, 1.1.1.211, 1.3.8.7, 1.3.8.8, 1.3.8.9, 2.3.1.16
   (5Z,8Z,11Z,14Z,17Z)-eicosapentaenoyl-CoA + 9 CoA + 4 FAD + 9 H2O + 9 NAD+ → 10 acetyl-CoA + 4 FADH2 + 9 H+ + 9 NADH  (mitochondria)
   Genes: ACAA1 or HSD17B10 or ACADVL or HADHA or ACADL or ACADM or ECHS1 or HADHB or HADH or ACAA2 or ACAD9
   MetaNetX MNXR158700

52. enoyl-CoA hydratase ((7Z,10Z,13Z,16Z,19Z)-docosapentaenoyl-CoA) (MAR03429), EC 4.2.1.17, 1.1.1.35, 1.1.1.211, 1.3.8.7, 1.3.8.8, 1.3.8.9, 2.3.1.16
   (7Z,10Z,13Z,16Z,19Z)-docosapentaenoyl-CoA + 10 CoA + 5 FAD + 10 H2O + 10 NAD+ → 11 acetyl-CoA + 5 FADH2 + 10 H+ + 10 NADH  (mitochondria)
   Genes: ACAA1 or HSD17B10 or ACADVL or HADHA or ACADL or ACADM or ECHS1 or HADHB or HADH or ACAA2 or ACAD9
   MetaNetX MNXR158701

53. enoyl-CoA hydratase ((4Z,7Z,10Z,13Z,16Z,19Z)-docosahexaenoyl-CoA) (MAR03430), EC 4.2.1.17, 1.1.1.35, 1.1.1.211, 1.3.8.7, 1.3.8.8, 1.3.8.9, 2.3.1.16
   (4Z,7Z,10Z,13Z,16Z,19Z)-docosahexaenoyl-CoA + 10 CoA + 4 FAD + 10 H2O + 10 NAD+ → 11 acetyl-CoA + 4 FADH2 + 10 H+ + 10 NADH  (mitochondria)
   Genes: ACAA1 or HSD17B10 or ACADVL or HADHA or ACADL or ACADM or ECHS1 or HADHB or HADH or ACAA2 or ACAD9
   MetaNetX MNXR99355

54. enoyl-CoA hydratase ((11Z,14Z,17Z)-eicosatrienoyl-CoA) (MAR03431), EC 4.2.1.17, 1.1.1.35, 1.1.1.211, 1.3.8.7, 1.3.8.8, 1.3.8.9, 2.3.1.16
   (11Z,14Z,17Z)-eicosatrienoyl-CoA + 9 CoA + 6 FAD + 9 H2O + 9 NAD+ → 10 acetyl-CoA + 6 FADH2 + 9 H+ + 9 NADH  (mitochondria)
   Genes: ACAA1 or HSD17B10 or ACADVL or HADHA or ACADL or ACADM or ECHS1 or HADHB or HADH or ACAA2 or ACAD9
   MetaNetX MNXR158702

55. enoyl-CoA hydratase (13,16,19-docosatrienoyl-CoA) (MAR03432), EC 4.2.1.17, 1.1.1.35, 1.1.1.211, 1.3.8.7, 1.3.8.8, 1.3.8.9, 2.3.1.16
   13,16,19-docosatrienoyl-CoA + 10 CoA + 7 FAD + 10 H2O + 10 NAD+ → 11 acetyl-CoA + 7 FADH2 + 10 H+ + 10 NADH  (mitochondria)
   Genes: ACAA1 or HSD17B10 or ACADVL or HADHA or ACADL or ACADM or ECHS1 or HADHB or HADH or ACAA2 or ACAD9
   MetaNetX MNXR158703

56. enoyl-CoA hydratase (10,13,16,19-docosatetraenoyl-CoA) (MAR03433), EC 4.2.1.17, 1.1.1.35, 1.1.1.211, 1.3.8.7, 1.3.8.8, 1.3.8.9, 2.3.1.16
   10,13,16,19-docosatetraenoyl-CoA + 10 CoA + 6 FAD + 10 H2O + 10 NAD+ → 11 acetyl-CoA + 6 FADH2 + 10 H+ + 10 NADH  (mitochondria)
   Genes: ACAA1 or HSD17B10 or ACADVL or HADHA or ACADL or ACADM or ECHS1 or HADHB or HADH or ACAA2 or ACAD9
   MetaNetX MNXR158704

57. enoyl-CoA hydratase ((6Z,9Z,12Z,15Z)-octadecatetraenoyl-CoA) (MAR09719), EC 4.2.1.17, 1.1.1.35, 1.1.1.211, 1.3.8.7, 1.3.8.8, 1.3.8.9, 2.3.1.16
   (6Z,9Z,12Z,15Z)-octadecatetraenoyl-CoA + 8 CoA + 4 FAD + 8 H2O + 8 NAD+ → 9 acetyl-CoA + 4 FADH2 + 8 H+ + 8 NADH  (mitochondria)
   Genes: ACAA1 or HSD17B10 or ACADVL or HADHA or ACADL or ACADM or ECHS1 or HADHB or HADH or ACAA2 or ACAD9
   MetaNetX MNXR158900

Genes: ACADVL, ACADL, ACAD9, ACAD11, HADHA, HSD17B10, HADH, HADHB, ACAA2, ACADM, ACOX3, ACOX1, ECHS1, ACADSB, ACAA1